One subsystem of Enterobacter-Hormaechei (paromita98/RECONSTRUCTION-OF-GENOME-SCALE-METABOLIC-MODEL), a genome-scale metabolic model of Enterobacter hormaechei: 4 reactions and 1 gene.

reaction | equation | compartment | EC | gene rule | PMID
acetyl-CoA:L-serine O-acetyltransferase | Acetyl-CoA + L-Serine → CoA + O-Acetyl-L-serine | cytosol | 2.3.1.30 | NZ_CP035385_1_158904_159722 | -
Glutathione:protein-disulfide oxidoreductase | 2 GSH + Insulin ⇌ Oxidized glutathione + Insulin dithiol | cytosol | 1.8.4.2 | - | -
Glutathione:protein-disulfide oxidoreductase | Oxidized glutathione + Protein dithiol ⇌ 2 GSH + Protein disulfide | cytosol | 1.8.4.2 | - | -
glutaredoxin reductase | 2 GSH + glutaredoxin (oxidized) ⇌ Oxidized glutathione + glutaredoxin (reduced) | cytosol | 1.8.4.2 | - | -

Subsystem: L-cysteine biosynthesis VII (from S-sulfo-L-cysteine)